One subsystem of KBase model GCF_000022265.1, a genome-scale metabolic model of Geotalea daltonii FRC-32: 18 reactions and 15 genes.
The model file names no subsystems; reactions are grouped by the subsystem or pathway that their identifiers have in BiGG, VMH, KEGG or MetaCyc, so a group may be only a fragment of its pathway.

1. phosphoenolpyruvate:D-arabinose-5-phosphate C-(1-carboxyvinyl)transferase (phosphate-hydrolysing, 2-carboxy-2-oxoethyl-forming), EC 2.5.1.55, 4.1.2.16
   H2O + Phosphoenolpyruvate + D-Arabinose5-phosphate => Phosphate + 3-Deoxy-D-manno-octulosonate8-phosphate  (cytosol)
   Genes: GEOB_RS11320

2. 3-Deoxy-D-manno-octulosonate-8-phosphate 8-phosphohydrolase, EC 3.1.3.45
   H2O + 3-Deoxy-D-manno-octulosonate8-phosphate => Phosphate + KDO  (cytosol)
   Genes: GEOB_RS11330

3. CTP:3-deoxy-D-manno-octulosonate cytidylyltransferase, EC 2.7.7.38
   CTP + KDO => PPi + H+ + CMP-KDO  (cytosol)
   Genes: GEOB_RS11310

4. CMP-3-deoxy-D-manno-oct-2-ulosonate:(KDO)-lipid IVA 3-deoxy-D-manno-oct-2-ulosonate transferase, EC 2.4.99.13
   CMP-KDO + KDO-lipid IV(A) <=> CMP + H+ + kdo2-lipid iva  (cytosol)
   Genes: GEOB_RS10475

5. Endotoxin Synthesis (lauroyl transferase), EC 2.3.1.-, 2.3.1.241
   kdo2-lipid iva + Dodecanoyl-ACP => Lauroyl-KDO2-lipid IV(A) + ACP  (cytosol)
   Genes: GEOB_RS09490 and GEOB_RS10470 and GEOB_RS11770

6. Endotoxin Synthesis (myristoyl transferase), EC 2.3.1.-
   Lauroyl-KDO2-lipid IV(A) + Myristoyl-ACP => kdo2-lipid a + ACP  (cytosol)

7. CMP-3-deoxy-D-manno-oct-2-ulosonate:lipid IVA 3-deoxy-D-manno-oct-2-ulosonate transferase, EC 2.4.99.12
   CMP-KDO + Lipid IV(A) <=> CMP + H+ + KDO-lipid IV(A)  (cytosol)
   Genes: GEOB_RS10475

8. (R)-3-Hydroxytetradecanoly-[acyl-carrier-protein]:UDP-N-acetyl-glucosamine 3-O-(3-hydroxytetradecanoyl)transferase, EC 2.3.1.129
   UDP-N-acetylglucosamine + H+ + HMA => UDP-3-O-(beta-hydroxymyristoyl)-N-acetylglucosamine + ACP  (cytosol)
   Genes: GEOB_RS10455

9. UDP-3-O-[(3R)-3-hydroxymyristoyl]-N-acetylglucosamine amidohydrolase, EC 3.5.1.108
   H2O + UDP-3-O-(beta-hydroxymyristoyl)-N-acetylglucosamine <=> Acetate + UDP-3-O-(beta-hydroxymyristoyl)-D-glucosamine  (cytosol)
   Genes: GEOB_RS11425 and GEOB_RS11515

10. (3R)-3-hydroxymyristoyl-[acyl-carrier protein]:UDP-3-O-[(3R)-3-hydroxymyristoyl]-alpha-D-glucosamine N-acetyltransferase, EC 2.3.1.191
   UDP-3-O-(beta-hydroxymyristoyl)-D-glucosamine + HMA => UDP-2,3-bis(3-hydroxytetradecanoyl)glucosamine + ACP  (cytosol)
   Genes: GEOB_RS10445

11. UDP-2,3-bis(3-hydroxytetradecanoyl)glucosamine:2,3-bis-(3-hydroxytetradecanoyl)-alpha-D-glucosaminyl-1-phosphate 2,3-bis(3-hydroxytetradecanoyl)-glucosaminyltransferase, EC 2.4.1.182
   UDP-2,3-bis(3-hydroxytetradecanoyl)glucosamine + Lipid X <=> UDP + Lipid A disaccharide  (cytosol)
   Genes: GEOB_RS10460

12. ATP:2,3,2',3'-tetrakis(3-hydroxytetradecanoyl)-D-glucosaminyl-beta-D-1,6-glucosaminyl-alpha-phosphate 4-O'-phosphotransferase, EC 2.7.1.130
   ATP + Lipid A disaccharide <=> ADP + H+ + Lipid IV(A)  (cytosol)
   Genes: GEOB_RS10480

13. UDP-2,3-bis[(3R)-3-hydroxymyristoyl]-alpha-D-glucosamine 2,3-bis[(3R)-3-hydroxymyristoyl]-beta-D-glucosaminyl 1-phosphate phosphohydrolase, EC 3.6.1.54
   H2O + UDP-2,3-bis(3-hydroxytetradecanoyl)glucosamine => 2 H+ + UMP + Lipid X  (cytosol)
   Genes: GEOB_RS04105

14. D-glycero-beta-D-manno-heptose-7-phosphate aldose-ketose-isomerase, EC 5.3.1.28
   Sedoheptulose7-phosphate => D-Glycero-D-manno-heptose7-phosphate  (cytosol)

15. ATP:D-glycero-beta-D-manno-heptose 7-phosphate 1-phosphotransferase, EC 2.7.1.167
   ATP + D-Glycero-D-manno-heptose7-phosphate => ADP + H+ + D-Glycero-D-manno-heptose1-7-bisphosphate  (cytosol)

16. D-glycero-beta-D-manno-heptose 1,7-bisphosphate 7-phosphohydrolase, EC 3.1.3.82
   H2O + D-Glycero-D-manno-heptose1-7-bisphosphate => Phosphate + D-Glycero-D-manno-heptose1-phosphate  (cytosol)
   Genes: GEOB_RS17315

17. ATP:D-glycero-beta-D-manno-heptose 1-phosphate adenylyltransferase, EC 2.7.7.70
   ATP + D-Glycero-D-manno-heptose1-phosphate => PPi + ADP-D-glycero-D-manno-heptose  (cytosol)

18. ADP-D-glycero-D-manno-heptose 6-epimerase, EC 5.1.3.20
   ADP-D-glycero-D-manno-heptose => ADP-L-glycero-D-manno-heptose  (cytosol)

Genes: GEOB_RS10480, GEOB_RS11320, GEOB_RS11330, GEOB_RS17315, GEOB_RS10460, GEOB_RS10445, GEOB_RS11425, GEOB_RS11515, GEOB_RS11310, GEOB_RS09490, GEOB_RS10470, GEOB_RS11770, GEOB_RS10475, GEOB_RS10455, GEOB_RS04105

Subsystem: Lipopolysaccharide biosynthesis